# Cardiolipin Biosynthesis CL(18:1(9Z)/14:0/22:6(4Z,7Z,10Z,13Z,16Z,19Z)/22:6(4Z,7Z,10Z,13Z,16Z,19Z)) (SMP0214038)

Organism: Homo sapiens
Category: Metabolite Pathway / Metabolic

## Reactions among these elements
1. Dihydroxyacetone phosphate + NADH => Glycerol 3-phosphate + NAD; catalysed by Glycerol-3-phosphate dehydrogenase [NAD(+)], cytoplasmic (GPD1)
2. Oleoyl-CoA + Glycerol 3-phosphate => Coenzyme A + LysoPA(18:1(9Z)/0:0); catalysed by Glycerol-3-phosphate acyltransferase (GPAM), glycerol-3-phosphate acyltransferase

## Proteins
Glycerol-3-phosphate dehydrogenase [NAD(+)], cytoplasmic (GPD1, P21695); 1-Acyl-sn-glycerol-3-phosphate acyltransferase epsilon (AGPAT5, Q9NUQ2); Phosphatidate cytidylyltransferase 2 (CDS2, O95674); CDP-diacylglycerol--glycerol-3-phosphate 3-phosphatidyltransferase, mitochondrial (PGS1, Q32NB8); Phosphatidylglycerophosphatase and protein-tyrosine phosphatase 1 (PTPMT1, Q8WUK0); Cardiolipin synthase (CRLS1, Q9UJA2); Glycerol-3-phosphate acyltransferase

## Genes in the diagram
GPAM

## Metabolites
CDP-DG(18:1(9Z)/14:0); CDP-DG(22:6(4Z,7Z,10Z,13Z,16Z,19Z)/22:6(4Z,7Z,10Z,13Z,16Z,19Z)); Coenzyme A; Cytidine monophosphate; Cytidine triphosphate; Dihydroxyacetone phosphate; Glycerol 3-phosphate; Hydrogen Ion; LysoPA(18:1(9Z)/0:0); NAD; NADH; Oleoyl-CoA; PA(18:1(9Z)/14:0); PG(16:0/16:0); PGP(18:1(9Z)/14:0); Phosphate; Pyrophosphate; Tetradecanoyl-CoA ; Water

## Summary
Cardiolipin (CL) is an important component of the inner mitochondrial membrane where it constitutes about 20% of the total lipid composition. It is essential for the optimal function of numerous enzymes that are involved in mitochondrial energy metabolism (Wikipedia). Cardiolipin biosynthesis occurs mainly in the mitochondria, but there also exists an alternative synthesis route for CDP-diacylglycerol that takes place in the endoplasmic reticulum. This second route may supplement this pathway. All membrane-localized enzymes are coloured dark green in the image. First, dihydroxyacetone phosphate (or glycerone phosphate) from glycolysis is used by the cytosolic enzyme glycerol-3-phosphate dehydrogenase [NAD(+)] to synthesize sn-glycerol 3-phosphate. Second, the mitochondrial outer membrane enzyme glycerol-3-phosphate acyltransferase esterifies an acyl-group to the sn-1 position of sn-glycerol 3-phosphate to form 1-acyl-sn-glycerol 3-phosphate (lysophosphatidic acid or LPA). Third, the enzyme 1-acyl-sn-glycerol-3-phosphate acyltransferase converts LPA into phosphatidic acid (PA or 1,2-diacyl-sn-glycerol 3-phosphate) by esterifying an acyl-group to the sn-2 position of the glycerol backbone. PA is then transferred to the inner mitochondrial membrane to continue cardiolipin synthesis. Fourth, magnesium-dependent phosphatidate cytidylyltransferase catalyzes the conversion of PA into CDP-diacylglycerol. Fifth, CDP-diacylglycerol--glycerol-3-phosphate 3-phosphatidyltransferase synthesizes phosphatidylglycerophosphate (PGP). Sixth, phosphatidylglycerophosphatase and protein-tyrosine phosphatase dephosphorylates PGP to form phosphatidylglycerol (PG). Last, cardiolipin synthase catalyzes the synthesis of cardiolipin by transferring a phosphatidyl group from a second CDP-diacylglycerol to PG. It requires a divalent metal cation cofactor.

## References
PMID 16678169, PMID 21173190, PMID 22409430, PMID 16460752, PMID 24549054, PMID 7772607, PMID 14702039, PMID 17974005